One subsystem of Clostridium_difficile_630_SEED_model (csbl/Jenior_CdifficileGENRE_2021), a genome-scale metabolic model of Clostridioides difficile 630: 52 reactions and 46 genes.
The model file names no subsystems; reactions are grouped by the subsystem or pathway that their identifiers have in BiGG, VMH, KEGG or MetaCyc, so a group may be only a fragment of its pathway.

1. guanosine 3 5 bisdiphosphate 3 diphosphohydrolase, EC 3.1.7.2
   H2O + Guanosine 3',5'-bis(diphosphate) -> PPi + GDP  (cytosol_0)
   Genes: fig|272563.8.peg.2871

2. ATP:AMP phosphotransferase, EC 2.7.4.3
   ATP + AMP + H+ <-> 2 ADP  (cytosol_0)
   Genes: fig|272563.8.peg.105

3. 2'-Deoxyguanosine 5'-monophosphate phosphohydrolase, EC 3.1.3.5
   H2O + dGMP -> Phosphate + Deoxyguanosine  (cytosol_0)
   Genes: fig|272563.8.peg.2660

4. Deoxyguanosine:orthophosphate ribosyltransferase, EC 2.4.2.1, 2.4.2.4
   Phosphate + Deoxyguanosine <-> Guanine + deoxyribose-1-phosphate  (cytosol_0)
   Genes: fig|272563.8.peg.1283

5. guanosine phosphate alpha D ribosyltransferase, EC 2.4.2.1, 2.4.2.15
   Phosphate + Guanosine <-> Guanine + Ribose 1-phosphate  (cytosol_0)
   Genes: fig|272563.8.peg.1283

6. GMP diphosphate 5 phospho alpha D ribosyltransferase, EC 2.4.2.22, 2.4.2.7, 2.4.2.8
   PRPP + Guanine -> PPi + H+ + GMP  (cytosol_0)
   Genes: fig|272563.8.peg.2816 or fig|272563.8.peg.3384

7. Guanosine 5'-monophosphate phosphohydrolase, EC 3.1.3.5
   H2O + GMP -> Phosphate + Guanosine  (cytosol_0)
   Genes: fig|272563.8.peg.2660

8. ATP GMP phosphotransferase, EC 2.7.4.8
   ATP + H+ + GMP <-> ADP + GDP  (cytosol_0)
   Genes: fig|272563.8.peg.2713 or fig|272563.8.peg.2713

9. Guanine aminohydrolase, EC 3.5.4.3
   H2O + H+ + Guanine -> NH3 + XAN  (cytosol_0)
   Genes: (fig|272563.8.peg.1740 or fig|272563.8.peg.3332 or fig|272563.8.peg.2189) or fig|272563.8.peg.1831

10. hypoxanthine NAD plus oxidoreductase, EC 1.17.1.4
   H2O + NAD + HYXN <-> NADH + H+ + XAN  (cytosol_0)
   Genes: (fig|272563.8.peg.3328 or fig|272563.8.peg.2194) or (fig|272563.8.peg.2187 or fig|272563.8.peg.2181) or (fig|272563.8.peg.3328 or fig|272563.8.peg.2195 or fig|272563.8.peg.2188)

11. xanthine:NAD+ oxidoreductase, EC 1.1.1.204, 1.17.1.4
   H2O + NAD + XAN -> NADH + H+ + Urate  (cytosol_0)
   Genes: (fig|272563.8.peg.2188 or fig|272563.8.peg.3328 or fig|272563.8.peg.2195) and (fig|272563.8.peg.2187 or fig|272563.8.peg.2181) and (fig|272563.8.peg.3328 or fig|272563.8.peg.2194)

12. urate 3 ribonucleoside phosphate D ribosyltransferase, EC 2.4.2.16
   Phosphate + Urate-3-ribonucleoside <-> Urate + Ribose 1-phosphate  (cytosol_0)
   Genes: fig|272563.8.peg.1284

13. inosine phosphate alpha D ribosyltransferase, EC 2.4.2.1, 2.4.2.15
   Phosphate + Inosine <-> HYXN + Ribose 1-phosphate  (cytosol_0)
   Genes: fig|272563.8.peg.1283

14. IMP diphosphate phospho D ribosyltransferase, EC 2.4.2.8
   PRPP + HYXN -> PPi + H+ + IMP  (cytosol_0)
   Genes: fig|272563.8.peg.2816 or fig|272563.8.peg.3384

15. IMP:L-aspartate ligase (GDP-forming), EC 6.3.4.4
   GTP + L-Aspartate + IMP -> Phosphate + GDP + 2 H+ + Adenylosuccinate  (cytosol_0)
   Genes: fig|272563.8.peg.3830

16. N6 1 2 dicarboxyethylAMP AMP lyase fumarate forming, EC 4.3.2.2
   Adenylosuccinate <-> AMP + Fumarate  (cytosol_0)
   Genes: fig|272563.8.peg.1401 or fig|272563.8.peg.1401

17. 1 5 Phosphoribosyl 5 amino 4 N succinocarboxamide imidazole AMP lyase, EC 4.3.2.2
   SAICAR <-> H+ + Fumarate + AICAR  (cytosol_0)
   Genes: fig|272563.8.peg.1401 or fig|272563.8.peg.1401

18. 10 Formyltetrahydrofolate 5 phosphoribosyl 5 amino 4 imidazolecarboxamide formyltransferase, EC 2.1.2.3
   10-Formyltetrahydrofolate + AICAR <-> Tetrahydrofolate + FAICAR  (cytosol_0)
   Genes: (fig|272563.8.peg.241 or fig|272563.8.peg.879) and fig|272563.8.peg.241

19. 10 Formyltetrahydrofolate 5 phosphoribosylglycinamide formyltransferase, EC 2.1.2.2
   10-Formyltetrahydrofolate + GAR <-> H+ + Tetrahydrofolate + N-Formyl-GAR  (cytosol_0)
   Genes: fig|272563.8.peg.240 or fig|272563.8.peg.240

20. 5 Phosphoribosylformylglycinamide L glutamine amido ligase ADP forming, EC 6.3.5.3
   H2O + ATP + L-Glutamine + N-Formyl-GAR -> ADP + Phosphate + L-Glutamate + H+ + 5'-Phosphoribosylformylglycinamidine  (cytosol_0)
   Genes: fig|272563.8.peg.243 and fig|272563.8.peg.243 and unknown gene

21. 2 Formamido N1 5 phosphoribosylacetamidine cyclo ligase ADP forming, EC 6.3.3.1
   ATP + 5'-Phosphoribosylformylglycinamidine <-> ADP + Phosphate + H+ + AIR  (cytosol_0)
   Genes: fig|272563.8.peg.239 or fig|272563.8.peg.239

22. IMP 1,2-hydrolase (decyclizing), EC 2.1.2.3, 3.5.4.10
   H2O + IMP <-> FAICAR  (cytosol_0)
   Genes: (fig|272563.8.peg.879 or fig|272563.8.peg.241) and fig|272563.8.peg.241

23. Inosine 5'-monophosphate phosphohydrolase, EC 3.1.3.5, 3.1.3.99
   H2O + IMP -> Phosphate + Inosine  (cytosol_0)
   Genes: fig|272563.8.peg.2660

24. Adenosine aminohydrolase, EC 3.5.4.4
   H2O + H+ + Adenosine <-> NH3 + Inosine  (cytosol_0)
   Genes: fig|272563.8.peg.1831

25. IMP:NAD+ oxidoreductase, EC 1.1.1.205
   H2O + NAD + IMP <-> NADH + H+ + XMP  (cytosol_0)
   Genes: fig|272563.8.peg.2452

26. Xanthosine 5'-phosphate phosphohydrolase, EC 3.1.3.5
   H2O + XMP -> Phosphate + Xanthosine  (cytosol_0)
   Genes: fig|272563.8.peg.2660

27. Xanthosine:orthophosphate ribosyltransferase, EC 2.4.2.-, 2.4.2.1
   Phosphate + Xanthosine <-> XAN + Ribose 1-phosphate  (cytosol_0)
   Genes: fig|272563.8.peg.1283

28. XMP:pyrophosphate phosphoribosyltransferase, EC 2.4.2.22, 2.4.2.8
   PRPP + XAN -> PPi + H+ + XMP  (cytosol_0)
   Genes: (fig|272563.8.peg.3384 or fig|272563.8.peg.2816) or fig|272563.8.peg.2447

29. Adenosine phosphate alpha D ribosyltransferase, EC 2.4.2.1
   Phosphate + Adenosine <-> Adenine + Ribose 1-phosphate  (cytosol_0)
   Genes: fig|272563.8.peg.1283

30. Adenine aminohydrolase, EC 3.5.4.2
   H2O + H+ + Adenine -> NH3 + HYXN  (cytosol_0)
   Genes: fig|272563.8.peg.1910 or fig|272563.8.peg.1912

31. Deoxyinosine:orthophosphate ribosyltransferase, EC 2.4.2.1, 2.4.2.4
   Phosphate + Deoxyinosine <-> HYXN + deoxyribose-1-phosphate  (cytosol_0)
   Genes: fig|272563.8.peg.1283

32. Deoxyadenosine:orthophosphate ribosyltransferase, EC 2.4.2.1
   Phosphate + Deoxyadenosine <-> Adenine + deoxyribose-1-phosphate  (cytosol_0)
   Genes: fig|272563.8.peg.1283

33. AMP diphosphate phospho D ribosyltransferase, EC 2.4.2.7, 2.4.2.8
   PRPP + Adenine -> PPi + AMP + H+  (cytosol_0)
   Genes: fig|272563.8.peg.2872

34. 2 Deoxyguanosine 5 triphosphate oxydized thioredoxin 2 oxidoreductase, EC 1.17.4.2
   GTP + trdrd -> H2O + dGTP + trdox  (cytosol_0)
   Genes: fig|272563.8.peg.123

35. 5 phosphoribosylamine diphosphate phospho alpha D ribosyltransferase glutamate amidating, EC 2.4.2.14
   H2O + L-Glutamine + PRPP -> PPi + L-Glutamate + H+ + 5-Phosphoribosylamine  (cytosol_0)
   Genes: fig|272563.8.peg.238

36. 5-Phospho-D-ribosylamine:glycine ligase (ADP-forming), EC 6.3.4.13
   ATP + Glycine + 5-Phosphoribosylamine -> ADP + Phosphate + H+ + GAR  (cytosol_0)
   Genes: fig|272563.8.peg.242

37. Adenosine 5'-monophosphate phosphohydrolase, EC 3.1.3.5
   H2O + AMP -> Phosphate + Adenosine  (cytosol_0)
   Genes: fig|272563.8.peg.2660

38. ATP:adenosine 5'-phosphotransferase, EC 2.7.1.20, 2.7.1.74
   ATP + Adenosine <-> ADP + AMP + H+  (cytosol_0)
   Genes: fig|272563.8.peg.1186

39. ATP:(d)GMP phosphotransferase, EC 2.7.4.12, 2.7.4.8
   ATP + H+ + dGMP <-> ADP + dGDP  (cytosol_0)
   Genes: fig|272563.8.peg.2713 or fig|272563.8.peg.2713

40. 1 5 Phosphoribosyl 5 amino 4 carboxyimidazole L aspartate ligase ADP forming, EC 6.3.2.6
   ATP + L-Aspartate + 5'-Phosphoribosyl-4-carboxy-5-aminoimidazole -> ADP + Phosphate + H+ + SAICAR  (cytosol_0)
   Genes: (fig|272563.8.peg.237 or fig|272563.8.peg.513) or fig|272563.8.peg.239

41. ADPribose ribophosphohydrolase, EC 3.6.1.-, 3.6.1.13, 3.6.1.21
   H2O + ADPribose -> AMP + 2 H+ + ribose-5-phosphate  (cytosol_0)
   Genes: fig|272563.8.peg.476 or fig|272563.8.peg.1279 or fig|272563.8.peg.1852

42. 2 Deoxyadenosine 5 diphosphate oxidized thioredoxin 2 oxidoreductase, EC 1.17.4.1
   ADP + trdrd -> H2O + dADP + trdox  (cytosol_0)
   Genes: unknown gene and fig|272563.8.peg.3138 and fig|272563.8.peg.3139

43. ATP dAMP phosphotransferase, EC 2.7.4.11, 2.7.4.3
   ATP + H+ + dAMP <-> ADP + dADP  (cytosol_0)
   Genes: fig|272563.8.peg.105

44. ATP GTP 3 diphosphotransferase, EC 2.7.6.5
   ATP + GTP <-> AMP + 2 H+ + Guanosine 5'-triphosphate,3'-diphosphate  (cytosol_0)
   Genes: fig|272563.8.peg.2871 or fig|272563.8.peg.365

45. 2',3'-Cyclic AMP 3'-nucleotidohydrolase, EC 3.1.4.16
   H2O + 2',3'-Cyclic AMP -> H+ + 3'-AMP  (cytosol_0)
   Genes: fig|272563.8.peg.724 or fig|272563.8.peg.217 or fig|272563.8.peg.725

46. 2',3'-Cyclic GMP 3'-nucleotidohydrolase, EC 3.1.4.16
   H2O + 2',3'-Cyclic GMP -> H+ + Gp  (cytosol_0)
   Genes: fig|272563.8.peg.725 or fig|272563.8.peg.217 or fig|272563.8.peg.724

47. 2'-Deoxyadenosine 5'-monophosphate phosphohydrolase, EC 3.1.3.5
   H2O + dAMP -> Phosphate + Deoxyadenosine  (cytosol_0)
   Genes: fig|272563.8.peg.2660

48. Deoxyadenosine aminohydrolase, EC 3.5.4.4
   H2O + H+ + Deoxyadenosine -> NH3 + Deoxyinosine  (cytosol_0)
   Genes: fig|272563.8.peg.1831

49. 2 Deoxyguanosine 5 diphosphate oxidized thioredoxin 2 oxidoreductase, EC 1.17.4.1
   GDP + trdrd -> H2O + dGDP + trdox  (cytosol_0)
   Genes: unknown gene and fig|272563.8.peg.3139 and fig|272563.8.peg.3138

50. 5-Hydroxyisourate amidohydrolase, EC 3.5.2.17
   H2O + 5-Hydroxyisourate -> H+ + 5-Hydroxy-2-oxo-4-ureido-2,5-dihydro-1H-imidazole-5-carboxylate  (cytosol_0)
   Genes: fig|272563.8.peg.1602

51. rxn04457
   5-Hydroxy-2-oxo-4-ureido-2,5-dihydro-1H-imidazole-5-carboxylate -> CO2 + (R)-Allantoin  (cytosol_0)
   Genes: unknown gene

52. 2 Deoxyadenosine 5 triphosphate oxydized thioredoxin 2 oxidoreductase, EC 1.17.4.2
   ATP + trdrd -> H2O + dATP + trdox  (cytosol_0)
   Genes: fig|272563.8.peg.123

Subsystem: Purine metabolism